Pathway: Carbapenem biosynthesis - Brucella pinnipedialis 6/566
KEGG pathway bpv00332
Organism: Brucella pinnipedialis 6/566 (Prokaryotes > Bacteria > Alphaproteobacteria > Brucella)
Genes are placed on KEGG's reference pathway by orthology. The organism may not use every step.
Class: Metabolism > Biosynthesis of other secondary metabolites

Carbapenems are broad-spectrum beta-lactam antibiotics, which are often considered as the antibiotics of last resort. A naturally occurring carbapenem, thienamycin, was first discovered in Streptomyces cattleya. This diagram shows how a simple carbapenem, carbapenem-3-carboxylate, is synthesized from malonyl-CoA and pyrroline-5-carboxylate. For structurally complex carbapenems, such as thienamycin, olivanic acid, epi-thienamycin and carbapenems of the OA-6129 group, uncertainty remains about the mechanism and timing for the inversion of the C-5 carbapenam bridgehead, the desaturation of the C-2/C-3 bond and the attachment of the C-2 and C-6 side chains.

## Reactions
L-Glutamate => L-Glutamyl 5-phosphate. ATP + L-Glutamate <=> ADP + L-Glutamyl 5-phosphate (R00239, EC 2.7.2.11). Catalysed by glutamate 5-kinase: proB (DK65_1674).
L-Glutamyl 5-phosphate => L-Glutamate 5-semialdehyde. L-Glutamate 5-semialdehyde + Orthophosphate + NADP+ <=> L-Glutamyl 5-phosphate + NADPH + H+ (R03313, EC 1.2.1.41). Catalysed by glutamate-5-semialdehyde dehydrogenase: proA (DK65_1675).
